Cardiolipin Biosynthesis CL(13:0/a-15:0/18:0/24:0) (SMP0270882)

Organism: Mus musculus
Category: Metabolite Pathway / Metabolic

Summary:
Cardiolipin (CL) is an important component of the inner mitochondrial membrane where it constitutes about 20% of the total lipid composition. It is essential for the optimal function of numerous enzymes that are involved in mitochondrial energy metabolism (Wikipedia). Cardiolipin biosynthesis occurs mainly in the mitochondria, but there also exists an alternative synthesis route for CDP-diacylglycerol that takes place in the endoplasmic reticulum. This second route may supplement this pathway. All membrane-localized enzymes are coloured dark green in the image. First, dihydroxyacetone phosphate (or glycerone phosphate) from glycolysis is used by the cytosolic enzyme glycerol-3-phosphate dehydrogenase [NAD(+)] to synthesize sn-glycerol 3-phosphate. Second, the mitochondrial outer membrane enzyme glycerol-3-phosphate acyltransferase esterifies an acyl-group to the sn-1 position of sn-glycerol 3-phosphate to form 1-acyl-sn-glycerol 3-phosphate (lysophosphatidic acid or LPA). Third, the enzyme 1-acyl-sn-glycerol-3-phosphate acyltransferase converts LPA into phosphatidic acid (PA or 1,2-diacyl-sn-glycerol 3-phosphate) by esterifying an acyl-group to the sn-2 position of the glycerol backbone. PA is then transferred to the inner mitochondrial membrane to continue cardiolipin synthesis. Fourth, magnesium-dependent phosphatidate cytidylyltransferase catalyzes the conversion of PA into CDP-diacylglycerol. Fifth, CDP-diacylglycerol--glycerol-3-phosphate 3-phosphatidyltransferase synthesizes phosphatidylglycerophosphate (PGP). Sixth, phosphatidylglycerophosphatase and protein-tyrosine phosphatase dephosphorylates PGP to form phosphatidylglycerol (PG). Last, cardiolipin synthase catalyzes the synthesis of cardiolipin by transferring a phosphatidyl group from a second CDP-diacylglycerol to PG. It requires a divalent metal cation cofactor.

References:
PMID 3027100, PMID 3755721, PMID 3015943, PMID 1721057, PMID 16682971, PMID 16141072